A KEGG organism pathway
Organism: Pseudomonas syringae pv. syringae B728a (Prokaryotes > Bacteria > other Gammaproteobacteria > Pseudomonas)
The steps and any description are KEGG's general ones. This genome's genes are matched to them by orthology.

Reaction sequence 1
(1) 3-Phospho-D-glycerate => 3-Phosphonooxypyruvate. 3-Phospho-D-glycerate + NAD+ <=> 3-Phosphonooxypyruvate + NADH + H+ (R01513, EC 1.1.1.95). Catalysed by D-3-phosphoglycerate dehydrogenase / 2-oxoglutarate reductase: Psyr_4852.
(2) 3-Phosphonooxypyruvate => O-Phospho-L-serine. O-Phospho-L-serine + 2-Oxoglutarate <=> 3-Phosphonooxypyruvate + L-Glutamate (R04173, EC 2.6.1.52). Catalysed by phosphoserine aminotransferase: Psyr_3646.
(3) O-Phospho-L-serine => L-Serine. O-Phospho-L-serine + H2O <=> L-Serine + Orthophosphate (R00582, EC 3.1.3.3). Catalysed by phosphoserine phosphatase: Psyr_0557; phosphoserine / homoserine phosphotransferase: Psyr_2079.

Reaction sequence 2 (genes listed for only part of it)
(1) Formaldehyde => Glycerone. Reaction R01440. No gene is listed for this step.
(2) Glycerone => Glycerone phosphate. Reaction R01011. No gene is listed for this step.
(3) Glycerone phosphate <=> D-Fructose 1,6-bisphosphate. D-Fructose 1,6-bisphosphate <=> Glycerone phosphate + D-Glyceraldehyde 3-phosphate (R01068, EC 4.1.2.13). Catalysed by fructose-bisphosphate aldolase, class II: Psyr_4787.
(4) D-Fructose 1,6-bisphosphate => D-Fructose 6-phosphate. D-Fructose 1,6-bisphosphate + H2O <=> D-Fructose 6-phosphate + Orthophosphate (R00762, EC 3.1.3.11). Catalysed by fructose-1,6-bisphosphatase I: Psyr_0370.

Further reactions
Glycine => L-Serine. 5,10-Methylenetetrahydrofolate + Glycine + H2O <=> Tetrahydrofolate + L-Serine (R00945, EC 2.1.2.1). Catalysed by glycine hydroxymethyltransferase: Psyr_4270, Psyr_4712.
2-Phospho-D-glycerate <=> Phosphoenolpyruvate. 2-Phospho-D-glycerate <=> Phosphoenolpyruvate + H2O (R00658, EC 4.2.1.11). Catalysed by enolase 1/2/3: Psyr_1363, Psyr_1482.
Phosphoenolpyruvate => Oxaloacetate. Orthophosphate + Oxaloacetate <=> H2O + Phosphoenolpyruvate + CO2 (R00345, EC 4.1.1.31). Catalysed by phosphoenolpyruvate carboxylase: Psyr_1318.
Acetyl phosphate <=> Acetyl-CoA. Acetyl-CoA + Orthophosphate <=> CoA + Acetyl phosphate (R00230, EC 2.3.1.8). Catalysed by phosphate acetyltransferase: Psyr_1007.
Acetate <=> Acetyl-CoA. ATP + Acetate + CoA <=> AMP + Diphosphate + Acetyl-CoA (R00235, EC 6.2.1.1). Catalysed by acetyl-CoA synthetase: Psyr_3572.
L-Serine => 5,10-Methylenetetrahydromethanopterin. L-Serine + 5,6,7,8-Tetrahydromethanopterin <=> 5,10-Methylenetetrahydromethanopterin + Glycine + H2O (R09099, EC 2.1.2.1). Catalysed by glycine hydroxymethyltransferase: Psyr_4270, Psyr_4712.
2-Phospho-D-glycerate <=> 3-Phospho-D-glycerate (R01518, EC 5.4.2.12). Catalysed by 2,3-bisphosphoglycerate-independent phosphoglycerate mutase: Psyr_4885.
Pyruvate => Phosphoenolpyruvate. ATP + Pyruvate + H2O <=> AMP + Phosphoenolpyruvate + Orthophosphate (R00199, EC 2.7.9.2). Catalysed by pyruvate, water dikinase: Psyr_2090.
Formaldehyde => Formate. Formaldehyde + NAD+ + H2O <=> Formate + NADH + H+ (R00604, EC 1.2.1.46). Catalysed by glutathione-independent formaldehyde dehydrogenase: Psyr_2410, Psyr_4718.
Formaldehyde <=> S-(Hydroxymethyl)glutathione. Glutathione + Formaldehyde <=> S-(Hydroxymethyl)glutathione (R06982, EC 4.4.1.22). Catalysed by S-(hydroxymethyl)glutathione synthase: Psyr_2957.
S-(Hydroxymethyl)glutathione => S-Formylglutathione. S-(Hydroxymethyl)glutathione + NAD+ <=> S-Formylglutathione + NADH + H+ (R06983, EC 1.1.1.284). Catalysed by S-(hydroxymethyl)glutathione dehydrogenase / alcohol dehydrogenase: Psyr_1367, Psyr_2956.
S-Formylglutathione => Formate. S-Formylglutathione + H2O <=> Formate + Glutathione (R00527, EC 3.1.2.12). Catalysed by S-formylglutathione hydrolase: Psyr_1368.
Methylamine => N-Methyl-L-glutamate. Methylamine + L-Glutamate <=> Ammonia + N-Methyl-L-glutamate (R01586, EC 2.1.1.21). Catalysed by methylamine---glutamate N-methyltransferase subunit A: Psyr_2274; methylamine---glutamate N-methyltransferase subunit B: Psyr_2275; methylamine---glutamate N-methyltransferase subunit C: Psyr_2276.

The pathway described above: Methane metabolism - Pseudomonas syringae pv. syringae B728a
KEGG pathway psb00680
Class: Metabolism > Energy metabolism

Modules complete in this genome
Serine biosynthesis, glycerate-3P => serine (M00020)
